Path2Models BMID000000142522: Aminoacyl-tRNA biosynthesis
Organism: Coprococcus catus GD/7
23 reactions and 24 genes.
The model assigns no subsystems; reactions are grouped by the KEGG pathway of their KEGG reaction, so a group may be only a fragment of its pathway. Arrows are two-way because the pipeline did not curate directions.

1. 10-Formyltetrahydrofolate:L-methionyl-tRNA N-formyltransferase (MNXR55425_i), EC 2.1.2.9
   (6S)-5,6,7,8-tetrahydrofolate + N-formylmethionyl-tRNA(fMet) <-> 10-formyltetrahydrofolate(2-) + Met-tRNA(Met)  (intracellular)
   Genes: CC1_25070

2. L-Methionine:tRNAMet ligase (AMP-forming) (MNXR48613_i), EC 6.1.1.10
   H(+) + diphosphate(3-) + AMP + Met-tRNA(Met) <-> ATP + L-methionine zwitterion + tRNA(Met)  (intracellular)
   Genes: CC1_05190

3. L-Cysteine:tRNA(Cys) ligase (AMP-forming) (MNXR55176_i), EC 6.1.1.16
   H(+) + ATP + L-cysteine zwitterion + tRNA(Cys) <-> diphosphate(3-) + AMP + L-cysteinyl-tRNA(Cys)  (intracellular)
   Genes: CC1_20420

4. L-glutamate:tRNA(Glu) ligase (AMP-forming) (MNXR48752_i), EC 6.1.1.17, 6.1.1.24
   ATP + L-glutamate + tRNA(Glu) <-> diphosphate(3-) + AMP + L-glutamyl-tRNA(Glu)  (intracellular)
   Genes: CC1_33330

5. Glu-tRNA(Gln):L-glutamine amido-ligase(ADP-forming) (MNXR59559_i), EC 6.3.5.7
   H2O + ATP + L-glutamine zwitterion + L-glutamyl-tRNA(Glu) <-> 2 H(+) + ADP + L-glutamate + Gln-tRNA(Gln) + phosphate  (intracellular)
   Genes: CC1_03290 or CC1_03300 or CC1_03310

6. L-Glutamine:tRNA(Gln) ligase (AMP-forming) (MNXR35885_i), EC 6.1.1.18
   H(+) + diphosphate(3-) + AMP + Gln-tRNA(Gln) <-> ATP + L-glutamine zwitterion + tRNA(Gln)  (intracellular)
   Genes: CC1_20370

7. Asp-tRNA(Asn):L-glutamine amido-ligase (ADP-forming) (MNXR36000_i), EC 6.3.5.6
   H2O + ATP + L-glutamine zwitterion + L-aspartyl-tRNA(Asn) <-> 2 H(+) + ADP + L-glutamate + Asn-tRNA(Asn) + phosphate  (intracellular)
   Genes: CC1_03290 or CC1_03300 or CC1_03310

8. L-Asparagine:tRNA(Asn) ligase (AMP-forming) (MNXR48605_i), EC 6.1.1.22
   H(+) + diphosphate(3-) + AMP + Asn-tRNA(Asn) <-> L-asparagine zwitterion + ATP + tRNA(Asn)  (intracellular)
   Genes: CC1_28500

9. L-Isoleucine:tRNA(Ile) ligase (AMP-forming) (MNXR48610_i), EC 6.1.1.5
   H(+) + diphosphate(3-) + AMP + L-isoleucyl-tRNA(Ile) <-> L-isoleucine zwitterion + ATP + tRNA(Ile)  (intracellular)
   Genes: CC1_28250

10. L-Histidine:tRNA(His) ligase (AMP-forming) (MNXR48609_i), EC 6.1.1.21
   H(+) + diphosphate(3-) + AMP + L-histidyl-tRNA(His) <-> L-histidine zwitterion + ATP + tRNA(His)  (intracellular)
   Genes: CC1_33800

11. L-Phenylalanine:tRNA(Ala) ligase (AMP-forming) (MNXR48614_i), EC 6.1.1.20
   H(+) + diphosphate(3-) + AMP + L-phenylalanyl-tRNA(Phe) <-> ATP + tRNA(Phe) + L-phenylalanine  (intracellular)
   Genes: CC1_19870

12. L-Arginine:tRNA(Arg) ligase (AMP-forming) (MNXR48603_i), EC 6.1.1.19
   2 H(+) + diphosphate(3-) + AMP + Arg-tRNA(Arg) <-> ATP + L-argininium(1+) + tRNA(Arg)  (intracellular)
   Genes: CC1_05010

13. glycine:tRNA(Gly) ligase (AMP-forming) (MNXR48608_i), EC 6.1.1.14
   H(+) + diphosphate(3-) + AMP + glycyl-tRNA(Gly) <-> glycine + ATP + tRNA(Gly)  (intracellular)
   Genes: CC1_20280

14. L-Aspartate:tRNA(Asp) ligase (AMP-forming) (MNXR55086_i), EC 6.1.1.12, 6.1.1.23
   ATP + L-aspartate(1-) + tRNA(Asp) <-> diphosphate(3-) + AMP + L-aspartyl-tRNA(Asn)  (intracellular)
   Genes: CC1_01280 or CC1_33810

15. L-Serine:tRNA(Ser) ligase (AMP-forming) (MNXR48615_i), EC 6.1.1.11
   H(+) + diphosphate(3-) + AMP + L-seryl-tRNA(Ser) <-> ATP + L-serine + tRNA(Ser)  (intracellular)
   Genes: CC1_25520

16. L-serine:tRNASec ligase (AMP-forming) (MNXR60695_i), EC 6.1.1.11
   H(+) + ATP + L-serine + tRNA(Sec) <-> diphosphate(3-) + AMP + L-seryl-tRNA(Sec)  (intracellular)
   Genes: CC1_25520

17. L-Valine:tRNAVal ligase (AMP-forming) (MNXR50045_i), EC 6.1.1.9
   H(+) + diphosphate(3-) + AMP + L-valyl-tRNA(Val) <-> L-valine zwitterion + ATP + tRNA(Val)  (intracellular)
   Genes: CC1_14550

18. L-Alanine:tRNA(Ala) ligase (AMP-forming) (MNXR39686_i), EC 6.1.1.7
   H(+) + diphosphate(3-) + AMP + Ala-tRNA(Ala) <-> ATP + L-alanine zwitterion + tRNA(Ala)  (intracellular)
   Genes: CC1_17660

19. L-Leucine:tRNA(Leu) ligase (AMP-forming) (MNXR48611_i), EC 6.1.1.4
   H(+) + diphosphate(3-) + AMP + Leu-tRNA(Leu) <-> L-leucine zwitterion + ATP + tRNA(Leu)  (intracellular)
   Genes: CC1_19310

20. L-Threonine:tRNA(Thr) ligase (AMP-forming) (MNXR48616_i), EC 6.1.1.3
   H(+) + diphosphate(3-) + AMP + L-threonyl-tRNA(Thr) <-> L-threonine zwitterion + ATP + tRNA(Thr)  (intracellular)
   Genes: CC1_03820

21. L-Tryptophan -tRNA(Trp) ligase (AMP-forming) (MNXR48617_i), EC 6.1.1.2
   H(+) + diphosphate(3-) + AMP + L-tryptophyl-tRNA(Trp) <-> ATP + tRNA(Trp) + L-tryptophan zwitterion  (intracellular)
   Genes: CC1_29760

22. L-Tyrosine:tRNA(Tyr) ligase (AMP-forming) (MNXR39679_i), EC 6.1.1.1
   H(+) + diphosphate(3-) + AMP + L-tyrosyl-tRNA(Tyr) <-> ATP + L-tyrosine zwitterion + tRNA(Tyr)  (intracellular)
   Genes: CC1_01230

23. L-proline:tRNA(Pro) ligase (AMP-forming) (MNXR39691_i), EC 6.1.1.15
   H(+) + diphosphate(3-) + AMP + L-prolyl-tRNA(Pro) <-> L-proline + ATP + tRNA(Pro)  (intracellular)
   Genes: CC1_15720

Genes: CC1_25070, CC1_33330, CC1_28250, CC1_28500, CC1_33800, CC1_19870, CC1_05010, CC1_20370, CC1_20420, CC1_20280, CC1_01280, CC1_33810, CC1_25520, CC1_05190, CC1_14550, CC1_17660, CC1_19310, CC1_03820, CC1_29760, CC1_01230, CC1_15720, CC1_03290, CC1_03300, CC1_03310